Cardiolipin Biosynthesis CL(a-13:0/22:0/22:0/23:0) (SMP0253258)

Organism: Homo sapiens
Category: Metabolite Pathway / Metabolic

Summary
Cardiolipin (CL) is an important component of the inner mitochondrial membrane where it constitutes about 20% of the total lipid composition. It is essential for the optimal function of numerous enzymes that are involved in mitochondrial energy metabolism (Wikipedia). Cardiolipin biosynthesis occurs mainly in the mitochondria, but there also exists an alternative synthesis route for CDP-diacylglycerol that takes place in the endoplasmic reticulum. This second route may supplement this pathway. All membrane-localized enzymes are coloured dark green in the image. First, dihydroxyacetone phosphate (or glycerone phosphate) from glycolysis is used by the cytosolic enzyme glycerol-3-phosphate dehydrogenase [NAD(+)] to synthesize sn-glycerol 3-phosphate. Second, the mitochondrial outer membrane enzyme glycerol-3-phosphate acyltransferase esterifies an acyl-group to the sn-1 position of sn-glycerol 3-phosphate to form 1-acyl-sn-glycerol 3-phosphate (lysophosphatidic acid or LPA). Third, the enzyme 1-acyl-sn-glycerol-3-phosphate acyltransferase converts LPA into phosphatidic acid (PA or 1,2-diacyl-sn-glycerol 3-phosphate) by esterifying an acyl-group to the sn-2 position of the glycerol backbone. PA is then transferred to the inner mitochondrial membrane to continue cardiolipin synthesis. Fourth, magnesium-dependent phosphatidate cytidylyltransferase catalyzes the conversion of PA into CDP-diacylglycerol. Fifth, CDP-diacylglycerol--glycerol-3-phosphate 3-phosphatidyltransferase synthesizes phosphatidylglycerophosphate (PGP). Sixth, phosphatidylglycerophosphatase and protein-tyrosine phosphatase dephosphorylates PGP to form phosphatidylglycerol (PG). Last, cardiolipin synthase catalyzes the synthesis of cardiolipin by transferring a phosphatidyl group from a second CDP-diacylglycerol to PG. It requires a divalent metal cation cofactor.

References
PMID 16678169, PMID 21173190, PMID 22409430, PMID 18238778, PMID 16460752, PMID 24549054, PMID 7772607, PMID 14702039, PMID 17974005